Amino sugar and nucleotide sugar metabolism in Lactiplantibacillus plantarum
Subsystem of Lactobacillus plantarum FMNP01 (Tjmoutinho/Lactobacillus), a genome-scale metabolic model of Lactiplantibacillus plantarum. It holds 16 reactions and 20 genes.
The model file names no subsystems; reactions are grouped by the subsystem or pathway that their identifiers have in BiGG, VMH, KEGG or MetaCyc, so a group may be only a fragment of its pathway.

1. N-Acetylneuraminate pyruvate-lyase (N-acetyl-D-mannosamine-forming), EC 2.7.1.59, 4.1.3.3, 4.2.1.66
   Neu5Ac ⇌ Pyruvate + N-Acetyl-D-mannosamine  (cytosol)
   Genes: 1590__SBML_DOTJSBML_DOT__peg_._362 or 1590__SBML_DOTJSBML_DOT__peg_._362

2. ATP:N-acyl-D-mannosamine 6-phosphotransferase, EC 2.7.1.60
   ATP + N-Acetyl-D-mannosamine ⇌ ADP + H+ + N-Acetylmannosamine 6-phosphate  (cytosol)
   Genes: 1590__SBML_DOTJSBML_DOT__peg_._313 or 1590__SBML_DOTJSBML_DOT__peg_._363 or 1590__SBML_DOTJSBML_DOT__peg_._854

3. N-Acetyl-D-glucosamine 6-phosphate 2-epimerase, EC 5.1.3.9
   N-Acetyl-D-glucosamine 6-phosphate ⇌ N-Acetylmannosamine 6-phosphate  (cytosol)
   Genes: 1590__SBML_DOTJSBML_DOT__peg_._361

4. ATP:L-arabinose 1-phosphotransferase, EC 2.7.1.46
   ATP + L-Arabinose ⇌ ADP + H+ + beta-L-Arabinose 1-phosphate  (cytosol)
   Genes: 1590__SBML_DOTJSBML_DOT__peg_._338

5. CDP-3,6-dideoxy-D-glucose 2-epimerase, EC 5.1.3.10
   CDPparatose ⇌ CDPtyvelose  (cytosol)
   Genes: 1590__SBML_DOTJSBML_DOT__peg_._2381

6. N-Acetyl-D-glucosamine-6-phosphate amidohydrolase, EC 3.5.1.25
   H2O + N-Acetyl-D-glucosamine 6-phosphate ⇌ Acetate + D-Glucosamine phosphate  (cytosol)
   Genes: 1590__SBML_DOTJSBML_DOT__peg_._2873

7. D-glucosamine-6-phosphate aminohydrolase (ketol isomerizing), EC 3.5.99.6
   H2O + D-Glucosamine phosphate → NH3 + D-fructose-6-phosphate  (cytosol)
   Genes: 1590__SBML_DOTJSBML_DOT__peg_._65

8. D-Glucosamine 1-phosphate 1,6-phosphomutase, EC 5.4.2.10
   D-Glucosamine1-phosphate ⇌ D-Glucosamine phosphate  (cytosol)
   Genes: 1590__SBML_DOTJSBML_DOT__peg_._2695

9. UDP-N-acetylmuramate:NADP+ oxidoreductase, EC 1.1.1.158, 1.3.1.98
   NADP + UDP-MurNAc ⇌ NADPH + H+ + UDP-N-acetylglucosamine enolpyruvate  (cytosol)
   Genes: 1590__SBML_DOTJSBML_DOT__peg_._2701

10. Phosphoenolpyruvate:UDP-N-acetyl-D-glucosamine 1-carboxyvinyl-transferase, EC 2.5.1.7
   UDP-N-acetylglucosamine + Phosphoenolpyruvate ⇌ Phosphate + UDP-N-acetylglucosamine enolpyruvate  (cytosol)
   Genes: 1590__SBML_DOTJSBML_DOT__peg_._1337 or 1590__SBML_DOTJSBML_DOT__peg_._2925

11. Acetyl-CoA:D-glucosamine-1-phosphate N-acetyltransferase, EC 2.3.1.157
   Acetyl-CoA + D-Glucosamine1-phosphate → CoA + H+ + N-Acetyl-D-glucosamine1-phosphate  (cytosol)
   Genes: 1590__SBML_DOTJSBML_DOT__peg_._2944 and 1590__SBML_DOTJSBML_DOT__peg_._2944

12. UTP:N-acetyl-alpha-D-glucosamine-1-phosphate uridylyltransferase, EC 2.7.7.23
   UTP + N-Acetyl-D-glucosamine1-phosphate ⇌ PPi + UDP-N-acetylglucosamine  (cytosol)
   Genes: (1590__SBML_DOTJSBML_DOT__peg_._2944 and 1590__SBML_DOTJSBML_DOT__peg_._2944) or 1590__SBML_DOTJSBML_DOT__peg_._240

13. UDP-N-acetyl-D-glucosamine 2-epimerase, EC 3.2.1.183, 5.1.3.14
   H2O + UDP-N-acetylglucosamine → UDP + N-Acetyl-D-mannosamine  (cytosol)
   Genes: 1590__SBML_DOTJSBML_DOT__peg_._2381

14. UDP-N-acetyl-D-glucosamine 4-epimerase, EC 5.1.3.2, 5.1.3.7
   UDP-N-acetylglucosamine ⇌ UDP-N-acetyl-D-galactosamine  (cytosol)
   Genes: 1590__SBML_DOTJSBML_DOT__peg_._1571 or 1590__SBML_DOTJSBML_DOT__peg_._2361 or 1590__SBML_DOTJSBML_DOT__peg_._2800 or 1590__SBML_DOTJSBML_DOT__peg_._428

15. UDP-N-acetyl-D-glucosamine 2-epimerase, EC 5.1.3.14
   UDP-N-acetylglucosamine ⇌ UDP-N-acetyl-D-mannosamine  (cytosol)
   Genes: 1590__SBML_DOTJSBML_DOT__peg_._2381

16. ATP:D-galacturonate 1-phosphotransferase, EC 2.7.1.44
   ATP + D-Galacturonate ⇌ ADP + H+ + D-Galacturonate 1-phosphate  (cytosol)
   Genes: 1590__SBML_DOTJSBML_DOT__peg_._2076